678932.3 (emmamglass/ProbioticsAndWomensHealth): Riboflavin metabolism
Organism: Auritidibacter ignavus
11 reactions and 12 genes.
The model file names no subsystems; reactions are grouped by the subsystem or pathway that their identifiers have in BiGG, VMH, KEGG or MetaCyc, so a group may be only a fragment of its pathway.
Identifiers like arn:CGK93_10245 are KEGG genes, often of other species, which seem to stand in for this genome's matching genes.

1. GTP 7,8-8,9-dihydrolase (diphosphate-forming) (rxn32287_c), EC 3.5.4.25
   3 H2O + GTP → 2,5-Diamino-6-(5'-phosphoribosylamino)-4-pyrimidineone + PPi + Formate + 3 H+  (cytosol)
   Genes: arn:CGK93_10245 or aul:DCC27_007715

2. 2,5-Diamino-6-hydroxy-4-(5-phosphoribosylamino)-pyrimidine 2-aminohydrolase (rxn32932_c), EC 3.5.4.26
   H2O + H+ + 2,5-Diamino-6-(5'-phosphoribosylamino)-4-pyrimidineone → 5-Amino-6--5-phosphoribosylaminouracil + NH3  (cytosol)
   Genes: aul:DCC27_007705

3. 5-Amino-6-(5-Phosphoribitylamino)Uracil:Nadp+ 1'-Oxidoreductase (rxn33143_c), EC 1.1.1.193
   NADP + 5-Amino-6--5-phosphoribitylaminouracil ⇌ NADPH + H+ + 5-Amino-6--5-phosphoribosylaminouracil  (cytosol)
   Genes: aul:DCC27_007705

4. 5-amino-6-(5-phosphoribitylamino)uracil phosphatase (rxn31834_c), EC 3.1.3.-, 3.1.3.104
   5-Amino-6--5-phosphoribitylaminouracil + H2O → 4--1-D-Ribitylamino-5-aminouracil + Phosphate  (cytosol)
   Genes: tum:CBW65_01075 or lzh:D1B17_04150 or cry:B7495_00820

5. 5-amino-6-(D-ribitylamino)uracil butanedionetransferase (rxn32021_c), EC 2.5.1.78
   4--1-D-Ribitylamino-5-aminouracil + 3-4-dihydroxy-2-butanone4-phosphate → 2 H2O + Phosphate + H+ + 6-7-Dimethyl-8--1-D-ribityllumazine  (cytosol)
   Genes: aul:DCC27_007720

6. 6,7-Dimethyl-8-(1-D-ribityl)lumazine:6,7-dimethyl-8-(1-D-ribityl) (rxn32591_c), EC 2.5.1.9
   2 6-7-Dimethyl-8--1-D-ribityllumazine + H+ → Riboflavin + 4--1-D-Ribitylamino-5-aminouracil  (cytosol)
   Genes: aul:DCC27_007710

7. ATP:riboflavin 5'-phosphotransferase (rxn32424_c), EC 2.7.1.26
   Riboflavin + ATP ⇌ ADP + FMN  (cytosol)
   Genes: aul:DCC27_005355 or sbr:SY1_23010 or pad:TIIST44_04945

8. ATP:FMN adenylyltransferase (rxn33129_c), EC 2.7.7.2
   ATP + FMN → PPi + FAD  (cytosol)
   Genes: aul:DCC27_005355 or sbr:SY1_23010

9. CTP:riboflavin 5'-phosphotransferase (rxn14039_c), EC 2.7.1.161
   CTP + Riboflavin ⇌ FMN + CDP  (cytosol)
   Genes: ffo:FFONT_0239

10. Fmn Hydrolase (rxn38689_c), EC 3.1.3.-, 3.1.3.102, 3.1.3.2
   H2O + FMN → Phosphate + H+ + Riboflavin  (cytosol)
   Genes: lzh:D1B17_04150 or pad:TIIST44_04945

11. 3,4-Dihydroxy-2-butanone 4-phosphate synthase (rxn32814_c), EC 4.1.99.12
   D-Ribulose5-phosphate → 3-4-dihydroxy-2-butanone4-phosphate + Formate + H+  (cytosol)
   Genes: aul:DCC27_007715